Pentose phosphate pathway in Salmonella enterica subsp enterica serovar Typhi str Ty2
Subsystem of AGORA2 Salmonella enterica subsp enterica serovar Typhi str Ty2, a genome-scale metabolic model of Salmonella enterica subsp enterica serovar Typhi str Ty2, version 2.01. It holds 29 reactions and 47 genes.

reaction | equation | compartment | EC | gene rule | PMID
DRBK: Deoxyribokinase | ATP + 2-deoxy-D-ribose → 2-deoxy-D-ribose 5-phosphate(2-) + ADP + proton | cytosol | 2.7.1.15 | WP_000667442.1 or WP_000844732.1 or WP_000350272.1 or T_RS18480 or T_RS18950 or WP_001520529.1 | -
DRPA: Deoxyribose-Phosphate Aldolase | 2-deoxy-D-ribose 5-phosphate(2-) → Acetaldehyde + Glyceraldehyde 3-phosphate | cytosol | 4.1.2.4 | - | -
TALA: Transaldolase | Glyceraldehyde 3-phosphate + Sedoheptulose 7-phosphate ⇌ D-Erythrose 4-phosphate + D-Fructose 6-phosphate | cytosol | 2.2.1.2 | 209261.6.428_41.peg or 209261.6.6_41.peg | -
FBA3: Sedoheptulose 1,7-bisphosphate D-glyceraldehyde-3-phosphate-lyase | Sedoheptulose 1,7-bisphosphate ⇌ Dihydroxyacetone phosphate + D-Erythrose 4-phosphate | cytosol | 4.1.2.13 | T_RS15145 or T_RS03615 | -
TKT2: Transketolase | D-Erythrose 4-phosphate + D-xylulose 5-phosphate(2-) ⇌ D-Fructose 6-phosphate + Glyceraldehyde 3-phosphate | cytosol | 2.2.1.1 | 209261.6.3255_42.peg or 209261.6.427_42.peg or 209261.6.570_44.peg or 209261.6.571_43.peg | -
TDPGAT: D-xylulose-5-phosphate:thiamin diphosphate glycolaldehydetransferase | proton + Thiamine diphosphate + D-xylulose 5-phosphate(2-) ⇌ alpha,beta-Dihydroxyethyl-ThDP + Glyceraldehyde 3-phosphate | cytosol | - | WP_000006791.1 | -
TKT1: Transketolase | alpha-D-Ribose 5-phosphate + D-xylulose 5-phosphate(2-) ⇌ Glyceraldehyde 3-phosphate + Sedoheptulose 7-phosphate | cytosol | 2.2.1.1 | 209261.6.3255_42.peg or 209261.6.427_42.peg or 209261.6.570_44.peg or 209261.6.571_43.peg | -
PFK_3: ATPSedoheptulose 7-phosphate 1-phosphotransferase | ATP + Sedoheptulose 7-phosphate → ADP + proton + Sedoheptulose 1,7-bisphosphate | cytosol | 2.7.1.11 | T_RS18065 | -
r0570: 2-Deoxy-D-Ribose 1-Phosphate 1, 5-Phosphomutase Ec:5.4.2.7 | 2-Deoxy-D-ribose 1-phosphate ⇌ 2-deoxy-D-ribose 5-phosphate(2-) | cytosol | 5.4.2.7 | (T_RS23460 or WP_000816454.1) or T_RS22320 | -
G6PDH2: glucose 6-phosphate dehydrogenase | D-Glucose 6-phosphate + Nicotinamide adenine dinucleotide phosphate → 6-phospho-D-glucono-1,5-lactone + proton + Nicotinamide adenine dinucleotide phosphate - reduced | cytosol | - | T_RS05055 or WP_000301712.1 | -
PGL: 6-Phosphogluconolactonase | 6-phospho-D-glucono-1,5-lactone + Water → 6-Phospho-D-gluconate + proton | cytosol | 3.1.1.31 | 209261.6.2306_32.peg | -
EDD: 6-phosphogluconate dehydratase | 6-Phospho-D-gluconate → 2-Dehydro-3-deoxy-D-gluconate 6-phosphate + Water | cytosol | 4.2.1.12 | 209261.6.1082_2.peg | -
EDA: 2-dehydro-3-deoxy-phosphogluconate aldolase | 2-Dehydro-3-deoxy-D-gluconate 6-phosphate → Glyceraldehyde 3-phosphate + Pyruvate | cytosol | 4.1.2.14 | - | -
GND: Phosphogluconate Dehydrogenase | 6-Phospho-D-gluconate + Nicotinamide adenine dinucleotide phosphate → Carbon dioxide + Nicotinamide adenine dinucleotide phosphate - reduced + D-ribulose 5-phosphate(2-) | cytosol | 1.1.1.351, 1.1.1.44 | 209261.6.855_18.peg | -
RPE: Ribulose 5-Phosphate 3-Epimerase | D-ribulose 5-phosphate(2-) ⇌ D-xylulose 5-phosphate(2-) | cytosol | 5.1.3.1 | (WP_001088043.1 or T_RS20455 or WP_000816285.1 or T_RS17980) or (T_RS03920 or WP_001681947.1) | -
RPI: Ribose-5-Phosphate Isomerase | alpha-D-Ribose 5-phosphate ⇌ D-ribulose 5-phosphate(2-) | cytosol | 5.3.1.6 | T_RS15110 or WP_000189741.1 | -
GLCDepp: Glucose dehydrogenase (ubiquinone-8 as acceptor), periplasmatic | D-glucose [periplasm] + Water [periplasm] + Ubiquinone-8 [cytosol] → D-gluconate [periplasm] + proton [periplasm] + Ubiquinol-8 [cytosol] | several | - | - | -
GNOXmq: beta-D-Glucose:quinone 1-oxoreductase (menaquinone) | beta D-glucose + Menaquinone 8 ⇌ Gluconolactone + Menaquinol 8 | cytosol | - | 209261.6.192_17.peg | -
G15LACH: D-Glucono-1,5-lactone lactonohydrolase | Gluconolactone + Water ⇌ D-gluconate + proton | cytosol | 3.1.1.17 | WP_000210976.1 | -
GLCND: Gluconate dehydratase | D-gluconate → 2-Dehydro-3-deoxy-D-gluconate + Water | cytosol | 4.2.1.39 | T_RS19445 or WP_001273719.1 | -
GNK: gluconokinase | ATP + D-gluconate → 6-Phospho-D-gluconate + ADP + proton | cytosol | 2.7.1.12 | (T_RS20235 or WP_000108342.1) or (T_RS20235 or WP_000108342.1) | -
GNOXuqi: beta-D-Glucose:quinone 1-oxoreductase (ubiquinone), irreversible | beta D-glucose + Ubiquinone-8 → Gluconolactone + Ubiquinol-8 | cytosol | - | 209261.6.192_17.peg | -
HMR_9800: ATP:Sedoheptulose 1-Phosphotransferase | Sedoheptulose + ATP ⇌ Sedoheptulose 1-phosphate + ADP + proton | cytosol | 2.7.1.3 | T_RS17715 | -
PPM: Phosphopentomutase | alpha-D-Ribose 1-phosphate ⇌ alpha-D-Ribose 5-phosphate | cytosol | 5.4.2.-, 5.4.2.2, 5.4.2.7 | (T_RS23460 or WP_000816454.1) or T_RS22320 | -
PRPPS: Phosphoribosylpyrophosphate Synthetase | ATP + alpha-D-Ribose 5-phosphate ⇌ AMP + proton + 5-Phospho-alpha-D-ribose 1-diphosphate | cytosol | 2.7.6.1 | (WP_001518537.1 or T_RS05605) or WP_000226841.1 | -
RBK: Ribokinase | ATP + D-ribose → ADP + proton + alpha-D-Ribose 5-phosphate | cytosol | 2.7.1.15 | WP_000667442.1 or WP_000844732.1 or WP_000350272.1 or T_RS18950 or T_RS18480 or WP_001520529.1 | -
RBK_D: D-Ribulokinase | ATP + D-ribulose → ADP + proton + D-ribulose 5-phosphate(2-) | cytosol | 2.7.1.47 | (WP_000951805.1 or T_RS00535) or (WP_001182157.1 or T_RS03585) | -
RBK_L1: L-ribulokinase (L-ribulose) | ATP + L-Ribulose → ADP + proton + L-Ribulose 5-phosphate | cytosol | 2.7.1.16 | WP_000951805.1 or T_RS00535 | -
XYLK: Xylulokinase | ATP + D-xylulose → ADP + proton + D-xylulose 5-phosphate(2-) | cytosol | 2.7.1.17 | T_RS19635 | -

Genes: WP_000667442.1, WP_000844732.1, WP_000350272.1, T_RS18480, T_RS18950, WP_001520529.1, 209261.6.1082_2.peg, T_RS15145, T_RS03615, WP_000210976.1, T_RS05055, WP_000301712.1, T_RS19445, WP_001273719.1, 209261.6.855_18.peg, T_RS20235, WP_000108342.1, 209261.6.192_17.peg, T_RS17715, T_RS18065, 209261.6.2306_32.peg, T_RS23460, WP_000816454.1, T_RS22320, WP_001518537.1, T_RS05605, WP_000226841.1, WP_000951805.1, T_RS00535, WP_001182157.1, T_RS03585, WP_001088043.1, T_RS20455, WP_000816285.1, T_RS17980, T_RS03920, WP_001681947.1, T_RS15110, WP_000189741.1, 209261.6.428_41.peg, 209261.6.6_41.peg, WP_000006791.1, 209261.6.3255_42.peg, 209261.6.427_42.peg, 209261.6.570_44.peg, 209261.6.571_43.peg, T_RS19635